Cucumber (AsaLap/PlantGEMs): Glycosylphosphatidylinositol(GPI)-anchor biosynthesis
Organism: an organism or community that the file does not name
3 reactions and 25 genes.

- UDP-N-acetyl-D-glucosamine + 1-Phosphatidyl-D-myo-inositol -> G00143 + UDP in the cytosol. phosphatidylinositolglycan synthase family protein (EC 2.4.1.198), encoded by CsGy1G029290.1 or CsGy1G029290.1.
- G00145 + Dolichyl phosphate D-mannose -> G00146 + Dolichyl phosphate in the cytosol. mannosyltransferase family (EC 2.4.1.-), encoded by CsGy7G017940.1 or CsGy1G029180.1 or CsGy2G015720.1 or CsGy2G015650.1 or CsGy7G010030.1 or CsGy5G023510.1 or CsGy1G005510.1 or CsGy4G021330.1 or CsGy3G018930.1 or CsGy7G007510.1 or CsGy4G007730.1 or CsGy5G023510.1 or CsGy1G005510.1 or CsGy2G015720.1 or CsGy2G015650.1 or CsGy7G017940.1 or CsGy7G010030.1 or CsGy1G029180.1 or CsGy1G000760.1 or CsGy5G023510.1 or CsGy1G005510.1 or CsGy5G023510.1 or CsGy1G005510.1 or CsGy5G008160.1 or CsGy6G006370.1 or CsGy4G009330.1 or CsGy7G013100.1 or CsGy6G032240.1 or CsGy7G001680.1 or CsGy1G015220.1 or CsGy7G013100.1 or CsGy4G009330.1 or CsGy6G005640.1 or CsGy6G032240.1 or CsGy1G015220.1 or CsGy4G014090.1 or CsGy1G017800.1 or CsGy7G001110.1 or CsGy3G020300.1.
- G00148 + Dolichyl phosphate D-mannose -> G00149 + Dolichyl phosphate in the cytosol. mannosyltransferase, putative (EC 2.4.1.-), encoded by CsGy7G017940.1 or CsGy1G029180.1 or CsGy2G015720.1 or CsGy2G015650.1 or CsGy7G010030.1 or CsGy5G023510.1 or CsGy1G005510.1 or CsGy4G021330.1 or CsGy3G018930.1 or CsGy7G007510.1 or CsGy4G007730.1 or CsGy5G023510.1 or CsGy1G005510.1 or CsGy2G015720.1 or CsGy2G015650.1 or CsGy7G017940.1 or CsGy7G010030.1 or CsGy1G029180.1 or CsGy1G000760.1 or CsGy5G023510.1 or CsGy1G005510.1 or CsGy5G023510.1 or CsGy1G005510.1 or CsGy5G008160.1 or CsGy6G006370.1 or CsGy4G009330.1 or CsGy7G013100.1 or CsGy6G032240.1 or CsGy7G001680.1 or CsGy1G015220.1 or CsGy7G013100.1 or CsGy4G009330.1 or CsGy6G005640.1 or CsGy6G032240.1 or CsGy1G015220.1 or CsGy4G014090.1 or CsGy1G017800.1 or CsGy7G001110.1 or CsGy3G020300.1.